Valine, leucine and isoleucine biosynthesis in an organism or community that the file does not name
Subsystem of M_xanthus_model_V3 (BondonMickael/M_xanthus-E_coli-Predation), a genome-scale metabolic model of an organism or community that the file does not name. It holds 6 reactions and 3 genes.
The model file names no subsystems; reactions are grouped by the subsystem or pathway that their identifiers have in BiGG, VMH, KEGG or MetaCyc, so a group may be only a fragment of its pathway.

reaction | equation | compartment | EC | gene rule | PMID
3-Isopropylmalate hydro-lyase | 3-Isopropylmalate <-> 2-Isopropylmaleate + H2O | cytosol | 4.2.1.33 | MXAN_1282 | -
2-Isopropylmalate hydro-lyase | 2-Isopropylmalate <-> 2-Isopropylmaleate + H2O | cytosol | 4.2.1.33 | MXAN_1282 | -
3-Isopropylmalate:NAD+ oxidoreductase | 3-Isopropylmalate + NAD <-> 2-isopropyl-3-oxosuccinate + H+ + NADH | cytosol | 1.1.1.85 | MXAN_1283 | -
2-Oxo-4-methyl-3-carboxypentanoate decarboxylation | 2-isopropyl-3-oxosuccinate + H+ -> 4MOP + CO2 | cytosol | - | - | -
L-Isoleucine:NAD+ oxidoreductase(deaminating) | H2O + L-Isoleucine + NAD <-> 3MOP + H+ + NADH + NH3 | cytosol | 1.4.1.9 | MXAN_1074 | -
(2R,3S)-3-methylmalate:NAD+ oxidoreductase [c] | 2-Oxobutyrate + CO2 + NADH <-> D-erythro-3-Methylmalate + NAD | cytosol | 1.1.1.85 | MXAN_1283 | -

Genes: MXAN_1282, MXAN_1283, MXAN_1074